Path2Models BMID000000141078: Biosynthesis of ansamycins
Organism: Sanguibacter keddieii (strain ATCC 51767 / DSM 10542 / NCFB 3025 / ST-74)
1 reaction and 1 gene.
The model assigns no subsystems; reactions are grouped by the KEGG pathway of their KEGG reaction, so a group may be only a fragment of its pathway. Arrows are two-way because the pipeline did not curate directions.

1. sedoheptulose-7-phosphate:D-glyceraldehyde-3-phosphate glycolaldehydetransferase (MNXR60191_i), EC 2.2.1.-, 2.2.1.1
   sedoheptulose 7-phosphate(2-) + 1-deoxy-1-imino-D-erythrose 4-phosphate <-> 3-amino-3-deoxy-D-fructose 6-phosphate + D-ribose 5-phosphate  (intracellular)
   Genes: Sked_19940